B_producta (DriesClose/Validation-PaRMMoSaHN): L-cysteine biosynthesis IX (Trichomonas vaginalis)
Organism: an organism or community that the file does not name
4 reactions and 4 genes.

reaction | equation | compartment | EC | gene rule | PMID
rxn00649_c0: O3-acetyl-L-serine:hydrogen-sulfide 2-amino-2-carboxyethyltransferase | O-Acetyl-L-serine + H2S => Acetate + L-Cysteine | cytosol | 2.5.1.47 | OCPOBL_12690 or OCPOBL_17440 | -
rxn01101_c0: 3-Phospho-D-glycerate:NAD+ 2-oxidoreductase | NAD + 3-Phosphoglycerate <=> H+ + NADH + 3-Phosphonooxypyruvate | cytosol | 1.1.1.95 | OCPOBL_04005 | -
rxn02914_c0: 3-Phosphoserine:2-oxoglutarate aminotransferase | 2-Oxoglutarate + phosphoserine <=> L-Glutamate + 3-Phosphonooxypyruvate | cytosol | 2.6.1.52 | OCPOBL_04000 | -
rxn03445_c0: O-Phospho-4-hydroxy-L-threonine:2-oxoglutarate aminotransferase | 2-Oxoglutarate + 4-(Phosphonooxy)-threonine <=> L-Glutamate + 2-Oxo-3-hydroxy-4-phosphobutanoate | cytosol | 2.6.1.52 | OCPOBL_04000 | -